One subsystem of 487.3172 (emmamglass/ProbioticsAndWomensHealth), a genome-scale metabolic model of Neisseria meningitidis: 23 reactions and 33 genes.
The model file names no subsystems; reactions are grouped by the subsystem or pathway that their identifiers have in BiGG, VMH, KEGG or MetaCyc, so a group may be only a fragment of its pathway.
Gene identifiers with a prefix, such as nme:NMB0560, appear to be sequence matches in KEGG and can belong to other species.

- Acetyl-CoA + L-Serine <-> O-Acetyl-L-serine + CoA in the cytosol. Serine Acetyltransferase (EC 2.3.1.30), encoded by nme:NMB0560 or prl:BCB70_09555.
- H2S + O-Acetyl-L-serine -> Acetate + L-Cysteine in the cytosol. Cysteine Synthase (EC 2.5.1.47, 2.5.1.65), encoded by nme:NMB0763 or pfla:Pflav_073950.
- Mercaptopyruvate + L-Glutamate <-> 2-Oxoglutarate + L-Cysteine in the cytosol. CGT (EC 2.6.1.1, 2.6.1.3), encoded by nmd:NMBG2136_0476 or pmut:DPM13_18890.
- 4-methylthio 2-oxobutyrate + L-Glutamate <-> 2-Oxoglutarate + L-Methionine in the cytosol. 2-keto-4-methylthiobutyrate transamination (EC 2.6.1.5, 2.6.1.57), encoded by nma:NMA1937.
- L-Cysteate + 2-Oxoglutarate <-> 3-Sulfopyruvate + L-Glutamate in the cytosol. L-Cysteate:2-oxoglutarate aminotransferase (EC 2.6.1.1), encoded by nmd:NMBG2136_0476 or pmut:DPM13_18890.
- 3-Sulfinoalanine + 2-Oxoglutarate <-> 3-Sulfinopyruvate + L-Glutamate in the cytosol. 3-Sulfino-L-Alanine:2-Oxoglutarate Aminotransferase (EC 2.6.1.1), encoded by nmd:NMBG2136_0476 or pmut:DPM13_18890.
- H2O + L-Methionine + trdox <-> L-Methionine S-oxide + trdrd in the cytosol. L-methionine:oxidized-thioredoxin S-oxidoreductase (EC 1.8.4.13, 1.8.4.14), encoded by nmc:NMC0335 or aqs:DKK66_01350.
- H2O + ATP + L-Methionine -> Phosphate + PPi + S-Adenosyl-L-methionine + H+ in the cytosol. Methionine Adenosyltransferase (EC 2.5.1.6), encoded by nmd:NMBG2136_0419.
- DNA cytosine + S-Adenosyl-L-methionine <-> DNA 5-methylcytosine + S-Adenosyl-homocysteine + H+ in the cytosol. DNA (cytosine-5-)-methyltransferase (EC 2.1.1.37), encoded by smur:BWP33_06580 or nme:NMB1033 or msr:AU15_09080 or echg:FY206_05140 or nms:NMBM01240355_0818 or gle:CJD39_08640 or plh:VT85_23895 or nmx:NMA510612_0205 or nme:NMB1290 or mani:DP067_03585.
- H2O + S-Adenosyl-homocysteine <-> S-Ribosylhomocysteine + Adenine in the cytosol. S-Adenosyl-L-homocysteine homocysteinylribohydrolase (EC 3.2.2.9), encoded by nms:NMBM01240355_0769.
- 5-Methylthioadenosine + H2O <-> 5-Methylthio-D-ribose + Adenine in the cytosol. 5'-methylthioadenosine nucleosidase (EC 3.2.2.16, 3.2.2.9), encoded by nms:NMBM01240355_0769.
- S-Ribosylhomocysteine -> N-(3-Oxododecanoyl)homoserine lactone + Homocysteine in the cytosol. S-(5-deoxy-D-ribos-5-yl)-L-homocysteine homocysteine-lyase[(4S)-4,5-dihydroxypentan-2,3-dione-forming] (EC 4.4.1.21), encoded by nmd:NMBG2136_1873.
- 5-Methyltetrahydropteroyltri-L-glutamate + Homocysteine -> Tetrahydropteroyltri-L-glutamate + L-Methionine in the cytosol. 5-Methyltetrahydropteroyltriglutamate---Homocysteine S-Methyltransferase (EC 2.1.1.14), encoded by nme:NMB0944.
- Homocysteine + 5-Methyltetrahydrofolate <-> L-Methionine + Tetrahydrofolate in the cytosol. 5-Methyltetrahydrofolate:L-homocysteine S-methyltransferase (EC 2.1.1.13), encoded by daa:AKL17_2636.
- H2O + L-Cysteine -> NH3 + Pyruvate + H+ + H2S in the cytosol. L-Cysteine Hydrogen-Sulfide-Lyase (Deaminating; Pyruvate-Forming) (EC 4.1.99.1, 4.4.1.1, 4.4.1.28), encoded by nms:NMBM01240355_0802.
- L-Cystine + H2O <-> Thiocysteine + NH3 + Pyruvate in the cytosol. L-Cystine L-Cysteine-Lyase (Deaminating) (EC 4.4.1.1, 4.4.1.8), encoded by nms:NMBM01240355_0802.
- Sulfite + Mercaptopyruvate <-> Pyruvate + H2S2O3 in the cytosol. 3-Mercaptopyruvate:cyanide sulfurtransferase (EC 2.8.1.2), encoded by bri:FDF13_08965.
- L-Serine <-> Dehydroalanine + H2O in the cytosol. L-Serine hydro-lyase (deaminating) (EC 4.3.1.17), encoded by nme:NMB0211.
- Succinyl-CoA + L-Homoserine -> O-Succinyl-L-homoserine + CoA in the cytosol. Homoserine O-Succinyltransferase (EC 2.3.1.46), encoded by nmi:NMO_0836 or teq:TEQUI_0452 or mcub:MCBB_1047.
- Acetyl-CoA + L-Homoserine -> O-Acetyl-L-homoserine + CoA in the cytosol. Acetyl-CoA:L-homoserine O-acetyltransferase (EC 2.3.1.31), encoded by nmi:NMO_0836 or teq:TEQUI_0452 or mcub:MCBB_1047.
- (2R)-2-azaniumyl-4-{[(2R)-2-azaniumyl-2-carboxylatoethyl]sulfanyl}butanoate + H2O -> NH3 + Pyruvate + Homocysteine in the cytosol. Beta-cystathionase (EC 4.4.1.8), encoded by nms:NMBM01240355_0802.
- S-Adenosylmethioninamine + Putrescine <-> Spermidine + H+ + 5-Methylthioadenosine in the cytosol. Putrescine Aminopropyltransferase (EC 2.5.1.16), encoded by nme:NMB0869 or afw:Anae109_1613 or llu:AKJ09_03320.
- Spermine + H+ + 5-Methylthioadenosine <-> Spermidine + S-Adenosylmethioninamine in the cytosol. S-Adenosylmethioninamine:Spermidine 3-Aminopropyltransferase (EC 2.5.1.16, 2.5.1.22), encoded by nme:NMB0869 or afw:Anae109_1613 or llu:AKJ09_03320.

Genes: nma:NMA1937, smur:BWP33_06580, nme:NMB1033, msr:AU15_09080, echg:FY206_05140, nms:NMBM01240355_0818, gle:CJD39_08640, plh:VT85_23895, nmx:NMA510612_0205, nme:NMB1290, mani:DP067_03585, nmc:NMC0335, aqs:DKK66_01350, nme:NMB0560, prl:BCB70_09555, nme:NMB0211, nmd:NMBG2136_0476, pmut:DPM13_18890, nms:NMBM01240355_0769, nme:NMB0869, afw:Anae109_1613, llu:AKJ09_03320, nmi:NMO_0836, teq:TEQUI_0452, mcub:MCBB_1047, nmd:NMBG2136_1873, nme:NMB0763, pfla:Pflav_073950, nmd:NMBG2136_0419, nms:NMBM01240355_0802, bri:FDF13_08965, nme:NMB0944, daa:AKL17_2636

Subsystem: Cysteine and methionine metabolism